Cardiolipin Biosynthesis CL(13:0/15:0/i-15:0/24:0) (SMP0666798)

Organism: Rattus norvegicus
Category: Metabolite Pathway / Metabolic
Propagated by homology from SMP0226084

Description
Cardiolipin (CL) is an important component of the inner mitochondrial membrane where it constitutes about 20% of the total lipid composition. It is essential for the optimal function of numerous enzymes that are involved in mitochondrial energy metabolism (Wikipedia). Cardiolipin biosynthesis occurs mainly in the mitochondria, but there also exists an alternative synthesis route for CDP-diacylglycerol that takes place in the endoplasmic reticulum. This second route may supplement this pathway. All membrane-localized enzymes are coloured dark green in the image. First, dihydroxyacetone phosphate (or glycerone phosphate) from glycolysis is used by the cytosolic enzyme glycerol-3-phosphate dehydrogenase [NAD(+)] to synthesize sn-glycerol 3-phosphate. Second, the mitochondrial outer membrane enzyme glycerol-3-phosphate acyltransferase esterifies an acyl-group to the sn-1 position of sn-glycerol 3-phosphate to form 1-acyl-sn-glycerol 3-phosphate (lysophosphatidic acid or LPA). Third, the enzyme 1-acyl-sn-glycerol-3-phosphate acyltransferase converts LPA into phosphatidic acid (PA or 1,2-diacyl-sn-glycerol 3-phosphate) by esterifying an acyl-group to the sn-2 position of the glycerol backbone. PA is then transferred to the inner mitochondrial membrane to continue cardiolipin synthesis. Fourth, magnesium-dependent phosphatidate cytidylyltransferase catalyzes the conversion of PA into CDP-diacylglycerol. Fifth, CDP-diacylglycerol--glycerol-3-phosphate 3-phosphatidyltransferase synthesizes phosphatidylglycerophosphate (PGP). Sixth, phosphatidylglycerophosphatase and protein-tyrosine phosphatase dephosphorylates PGP to form phosphatidylglycerol (PG). Last, cardiolipin synthase catalyzes the synthesis of cardiolipin by transferring a phosphatidyl group from a second CDP-diacylglycerol to PG. It requires a divalent metal cation cofactor.

References
PMID 15057822, PMID 22673903, PMID 15489334, PMID 15632090